Path2Models BMID000000140860: Pentose phosphate pathway
Organism: Myxococcus xanthus (strain DK 1622)
25 reactions and 43 genes.
The model assigns no subsystems; reactions are grouped by the KEGG pathway of their KEGG reaction, so a group may be only a fragment of its pathway. Arrows are two-way because the pipeline did not curate directions.

1. D-fructose-1,6-bisphosphate D-glyceraldehyde-3-phosphate-lyase (glycerone-phosphate-forming) (MNXR2184_i), EC 4.1.2.13
   D-fructofuranose 1,6-bisphosphate(4-) <-> D-glyceraldehyde 3-phosphate + glycerone phosphate  (intracellular)
   Genes: MXAN_RS18160 or MetaCyc_GIWU_3711_MONOMER

2. 2-deoxy-D-ribose-5-phosphate acetaldehyde-lyase (D-glyceraldehyde-3-phosphate-forming) (MNXR1794_i), EC 4.1.2.4
   D-glyceraldehyde 3-phosphate + acetaldehyde <-> 2-deoxy-D-ribofuranose 5-phosphate(2-)  (intracellular)
   Genes: deoC or MetaCyc_GIWU_5676_MONOMER

3. 2-deoxy-D-ribose 1-phosphate 1,5-phosphomutase (MNXR4396_i), EC 5.4.2.7
   2-deoxy-alpha-D-ribose 1-phosphate(2-) <-> 2-deoxy-D-ribofuranose 5-phosphate(2-)  (intracellular)
   Genes: MetaCyc_GIWU_5674_MONOMER

4. Sedoheptulose-7-phosphate:D-glyceraldehyde-3-phosphate glycolaldehyde transferase (MNXR56324_i), EC 2.2.1.1
   sedoheptulose 7-phosphate(2-) + D-glyceraldehyde 3-phosphate <-> D-xylulose 5-phosphate(2-) + D-ribose 5-phosphate  (intracellular)
   Genes: tkt or MetaCyc_GIWU_7295_MONOMER

5. ATP:D-ribose-5-phosphate diphosphotransferase (MNXR55861_i), EC 2.7.6.1
   H(+) + AMP + 5-phosphoribosyl diphosphate <-> ATP + D-ribose 5-phosphate  (intracellular)
   Genes: MXAN_RS24655 or MXAN_RS34650 or MetaCyc_GIWU_7093_MONOMER or MetaCyc_GIWU_5039_MONOMER

6. D-ribose-5-phosphate aldose-ketose-isomerase (MNXR55894_i), EC 5.3.1.20, 5.3.1.6
   D-ribulose 5-phosphate(2-) <-> D-ribose 5-phosphate  (intracellular)
   Genes: rpiB or rpiA or MetaCyc_GIWU_4732_MONOMER or MetaCyc_GIWU_5449_MONOMER

7. D-Ribose 1,5-phosphomutase (MNXR55844_i), EC 5.4.2.2, 5.4.2.7
   alpha-D-ribose 1-phosphate(2-) <-> D-ribose 5-phosphate  (intracellular)
   Genes: pgm or MXAN_RS31490

8. D-Ribulose-5-phosphate 3-epimerase (MNXR4653_i), EC 5.1.3.1
   D-xylulose 5-phosphate(2-) <-> D-ribulose 5-phosphate(2-)  (intracellular)
   Genes: rpe or MetaCyc_GIWU_6247_MONOMER

9. 6-phospho-D-gluconate:NADP+ 2-oxidoreductase (decarboxylating) (MNXR2793_i), EC 1.1.1.-, 1.1.1.44
   CO(2) + D-ribulose 5-phosphate(2-) + NADPH <-> 6-phosphonatooxy-D-gluconate + NADP(+)  (intracellular)
   Genes: gnd or MetaCyc_GIWU_939_MONOMER

10. 6-Phospho-D-glucono-1,5-lactone lactonohydrolase (MNXR4190_i), EC 3.1.1.31
   H2O + 6-O-phosphono-D-glucono-1,5-lactone <-> H(+) + 6-phosphonatooxy-D-gluconate  (intracellular)
   Genes: pgl or MetaCyc_GIWU_940_MONOMER

11. ATP:D-Gluconate 6-phosphotransferase (MNXR2794_i), EC 2.7.1.12
   H(+) + 6-phosphonatooxy-D-gluconate + ADP <-> ATP + D-gluconate  (intracellular)
   Genes: MXAN_RS02990 or MetaCyc_GIWU_610_MONOMER

12. D-Gluconate:(acceptor) 2-oxidoreductase (MNXR59281_i), EC 1.1.99.3
   H(+) + D-gluconate + FAD <-> H(+) + FADH2 + 2-dehydro-D-gluconate  (intracellular)
   Genes: MXAN_RS06490

13. D-gluconate:NADP+ 2-oxidoreductase (MNXR6884_i), EC 1.1.1.215
   H(+) + 2-dehydro-D-gluconate + NADPH <-> D-gluconate + NADP(+)  (intracellular)
   Genes: MXAN_RS06490

14. D-Glucono-1,5-lactone lactonohydrolase (MNXR5689_i), EC 3.1.1.17
   H2O + D-glucono-1,5-lactone <-> H(+) + D-gluconate  (intracellular)

15. D-glucose-6-phosphate:NADP+ 1-oxidoreductase (MNXR2456_i), EC 1.1.1.49
   H(+) + 6-O-phosphono-D-glucono-1,5-lactone + NADPH <-> NADP(+) + beta-D-glucose 6-phosphate(2-)  (intracellular)
   Genes: zwf or MetaCyc_GIWU_941_MONOMER

16. alpha-D-Glucose 6-phosphate ketol-isomerase (MNXR6501_i), EC 5.1.3.15, 5.3.1.9
   alpha-D-glucose 6-phosphate(2-) <-> beta-D-glucose 6-phosphate(2-)  (intracellular)
   Genes: MXAN_RS33445

17. beta-D-Glucose:NADP+ 1-oxoreductase (MNXR6068_i), EC 1.1.1.119, 1.1.1.47
   H(+) + D-glucono-1,5-lactone + NADPH <-> beta-D-glucose + NADP(+)  (intracellular)
   Genes: MetaCyc_GIWU_38_MONOMER or MetaCyc_GIWU_6687_MONOMER

18. D-Fructose 6-phosphate:D-glyceraldehyde-3-phosphate glycolaldehyde transferase (MNXR35646_i), EC 2.2.1.1
   D-xylulose 5-phosphate(2-) + D-erythrose 4-phosphate(2-) <-> D-glyceraldehyde 3-phosphate + beta-D-fructofuranose 6-phosphate(2-)  (intracellular)
   Genes: tkt or MetaCyc_GIWU_7295_MONOMER

19. sedoheptulose-7-phosphate:D-glyceraldehyde-3-phosphate glyceronetransferase (MNXR35645_i), EC 2.2.1.2
   D-erythrose 4-phosphate(2-) + beta-D-fructofuranose 6-phosphate(2-) <-> sedoheptulose 7-phosphate(2-) + D-glyceraldehyde 3-phosphate  (intracellular)
   Genes: fsa or MetaCyc_GIWU_5879_MONOMER

20. ATP:D-fructose-6-phosphate 1-phosphotransferase (MNXR39694_i), EC 2.7.1.11
   H(+) + D-fructofuranose 1,6-bisphosphate(4-) + ADP <-> ATP + beta-D-fructofuranose 6-phosphate(2-)  (intracellular)
   Genes: MXAN_RS11465 or MXAN_RS19530 or MXAN_RS30870 or glpX or MetaCyc_GIWU_2350_MONOMER or MetaCyc_GIWU_3983_MONOMER or MetaCyc_GIWU_6322_MONOMER

21. D-Fructose-1,6-bisphosphate 1-phosphohydrolase (MNXR39683_i), EC 3.1.3.11
   H2O + D-fructofuranose 1,6-bisphosphate(4-) <-> beta-D-fructofuranose 6-phosphate(2-) + phosphate  (intracellular)
   Genes: glpX or MXAN_RS11465 or MXAN_RS19530 or MXAN_RS30870 or MetaCyc_GIWU_4419_MONOMER

22. alpha-D-Glucose 6-phosphate ketol-isomerase (MNXR35757_i), EC 5.3.1.9
   beta-D-fructofuranose 6-phosphate(2-) <-> alpha-D-glucose 6-phosphate(2-)  (intracellular)
   Genes: MXAN_RS33445 or MetaCyc_GIWU_6845_MONOMER

23. ADP:D-fructose-6-phosphate 1-phosphotransferase (MNXR39702_i), EC 2.7.1.146
   H(+) + AMP + D-fructofuranose 1,6-bisphosphate(4-) <-> ADP + beta-D-fructofuranose 6-phosphate(2-)  (intracellular)
   Genes: MXAN_RS11465 or MXAN_RS19530 or glpX or MXAN_RS30870

24. ATP:(R)-glycerate 2-phosphotransferase (MNXR2757_i), EC 2.7.1.165, 2.7.1.31
   H(+) + 2-phospho-D-glycerate + ADP <-> D-glycerate + ATP  (intracellular)
   Genes: MetaCyc_GIWU_5528_MONOMER

25. D-glucose:acceptor 1-oxidoreductase (MNXR56635_i), EC 1.1.99.10, 1.1.99.35
   AH2 + D-glucono-1,5-lactone <-> D-glucopyranose + an oxidized electron acceptor  (intracellular)
   Genes: MetaCyc_GIWU_6687_MONOMER

Genes: MXAN_RS18160, MetaCyc_GIWU_3711_MONOMER, MXAN_RS11465, MXAN_RS19530, MXAN_RS30870, glpX, MetaCyc_GIWU_2350_MONOMER, MetaCyc_GIWU_3983_MONOMER, MetaCyc_GIWU_6322_MONOMER, MetaCyc_GIWU_4419_MONOMER, MXAN_RS33445, MetaCyc_GIWU_6845_MONOMER, deoC, MetaCyc_GIWU_5676_MONOMER, MXAN_RS24655, MXAN_RS34650, MetaCyc_GIWU_7093_MONOMER, MetaCyc_GIWU_5039_MONOMER, tkt, MetaCyc_GIWU_7295_MONOMER, rpiB, rpiA, MetaCyc_GIWU_4732_MONOMER, MetaCyc_GIWU_5449_MONOMER, rpe, MetaCyc_GIWU_6247_MONOMER, gnd, MetaCyc_GIWU_939_MONOMER, pgl, MetaCyc_GIWU_940_MONOMER, zwf, MetaCyc_GIWU_941_MONOMER, MXAN_RS02990, MetaCyc_GIWU_610_MONOMER, MXAN_RS06490, fsa, MetaCyc_GIWU_5879_MONOMER, pgm, MXAN_RS31490, MetaCyc_GIWU_5528_MONOMER, MetaCyc_GIWU_5674_MONOMER, MetaCyc_GIWU_38_MONOMER, MetaCyc_GIWU_6687_MONOMER